GCF_000203855.3_ASM20385v3_genomic (zimmmermann-kogadeeva-group/GEMsembler): purine nucleobases degradation II (anaerobic)
Organism: an organism or community that the file does not name
6 reactions and 6 genes.

reaction | equation | compartment | EC | gene rule | PMID
rxn00173_c0: acetyl-CoA:phosphate acetyltransferase | Phosphate + Acetyl-CoA <=> CoA + Acetylphosphate | cytosol | 2.3.1.8 | NC_004567.2_748194_749162 | -
rxn00225_c0: ATP:acetate phosphotransferase | ATP + Acetate <=> ADP + Acetylphosphate | cytosol | 2.7.2.1 | NC_004567.2_2031133_2029955 or NC_004567.2_286483_287667 or NC_004567.2_193763_194944 | -
rxn00907_c0: 5,10-methylenetetrahydrofolate:NADP+ oxidoreductase | NADP + 5-10-Methylenetetrahydrofolate <=> NADPH + 5-10-Methenyltetrahydrofolate | cytosol | 1.5.1.5 | NC_004567.2_1454575_1455420 | -
rxn01211_c0: 5,10-Methenyltetrahydrofolate 5-hydrolase(decyclizing) | H2O + 5-10-Methenyltetrahydrofolate <=> H+ + 10-Formyltetrahydrofolate | cytosol | 3.5.4.9 | NC_004567.2_1454575_1455420 | -
rxn00692_c0: 5,10-Methylenetetrahydrofolate:glycine hydroxymethyltransferase | H2O + Glycine + 5-10-Methylenetetrahydrofolate <=> L-Serine + Tetrahydrofolate | cytosol | 2.1.2.1 | NC_004567.2_2145378_2144152 | -
rxn15964_c0: 5,10-methylenetetrahydromethanopterin:glycine hydroxymethyltransferase | L-Serine + H4MPT => H2O + Glycine + 5,10-Methylenetetrahydromethanopterin | cytosol | 2.1.2.1 | NC_004567.2_2145378_2144152 | - Closed in the default model.